L-methionine degradation III in Oribacterium sp. P6A1
Subsystem of Oribacterium_sp._P6A1_[OrispP6A1_FD]-draft (thh32/MiMiC2), a genome-scale metabolic model of Oribacterium sp. P6A1. It holds 23 reactions and 7 genes.

1. pyruvate:thiamin diphosphate acetaldehydetransferase (decarboxylating) (rxn00011_c0), EC 4.1.1.1
   H+ + Pyruvate + TPP -> CO2 + 2-Hydroxyethyl-ThPP  (cytosol)
   Genes: scaffold00001_11500_9878 or scaffold00001_14804_13164 or scaffold00002_75544_77142

2. rxn00544 (rxn00544_c0), EC 4.1.1.1
   TPP + Acetaldehyde <-> 2-Hydroxyethyl-ThPP  (cytosol)
   Genes: scaffold00002_75544_77184

3. pyruvate carboxy-lyase (acetaldehyde-forming) (rxn00168_c0), EC 4.1.1.1
   H+ + Pyruvate -> CO2 + Acetaldehyde  (cytosol)
   Genes: scaffold00002_75544_77184

4. Ethanol:NAD+ oxidoreductase (rxn00543_c0), EC 1.1.1.1
   NAD + Ethanol <-> H+ + NADH + Acetaldehyde  (cytosol)
   Genes: scaffold00002_304490_305689

5. Glycerol:NAD+ oxidoreductase (rxn00763_c0), EC 1.1.1.1
   NAD + Glycerol <-> H+ + NADH + D-Glyceraldehyde  (cytosol)
   Genes: scaffold00002_304490_305689

6. Retinol:NAD+ oxidoreductase (rxn01530_c0), EC 1.1.1.1
   NAD + Retinol <-> H+ + NADH + Retinal  (cytosol)
   Genes: scaffold00002_304490_305689

7. Propane-1,3-diol:NAD+ 1-oxidoreductase (rxn01710_c0), EC 1.1.1.202
   H+ + NADH + Propanal <-> NAD + Optal  (cytosol)
   Genes: scaffold00002_304490_305689 or scaffold00005_174787_173747 or scaffold00017_24670_23612

8. Phenylethylalcohol:NAD+ oxidoreductase (rxn01902_c0), EC 1.1.1.1
   NAD + 2-phenylethanol <-> H+ + NADH + alpha-Tolualdehyde  (cytosol)
   Genes: scaffold00002_304490_305689

9. 4-Hydroxyphenylethanol:NAD+ oxidoreductase (rxn02996_c0), EC 1.1.1.1
   NAD + Tyrosol <-> H+ + NADH + 4-Hydroxyphenylacetaldehyde  (cytosol)
   Genes: scaffold00002_304490_305689

10. rxn03282 (rxn03282_c0), EC 1.1.1.1
   NAD + 5beta-Cholestane-3alpha,7alpha,26-triol <-> H+ + NADH + 3alpha,7alpha-Dihydroxy-5beta-cholestan-26-al  (cytosol)
   Genes: scaffold00002_304490_305689

11. 3,4-Dihydroxyphenylethyleneglycol:NAD+ oxidoreductase (rxn03333_c0), EC 1.1.1.1
   NAD + 3,4-Dihydroxyphenylethyleneglycol <-> H+ + NADH + 3,4-Dihydroxymandelaldehyde  (cytosol)
   Genes: scaffold00002_304490_305689

12. 3-Methylbutanol:NAD(P) oxidoreductase (rxn03955_c0), EC 1.1.1.1
   NAD + Isoamyl alcohol <-> H+ + NADH + 3-Methylbutanal  (cytosol)
   Genes: scaffold00002_304490_305689

13. 1-hydroxymethylnaphthalene:NAD+ oxidoreductase (rxn04726_c0), EC 1.1.1.1
   NAD + 1-Naphthalenemethanol <-> H+ + NADH + 1-Naphthaldehyde  (cytosol)
   Genes: scaffold00002_304490_305689

14. (2-naphthyl)methanol:NAD+ oxidoreductase (rxn04736_c0), EC 1.1.1.1
   NAD + (2-Naphthyl)methanol <-> H+ + NADH + 2-Naphthaldehyde  (cytosol)
   Genes: scaffold00002_304490_305689

15. Trichloroethanol:NAD+ oxidoreductase (rxn04908_c0), EC 1.1.1.1
   H+ + NADH + Chloral hydrate -> H2O + NAD + Trichloroethanol  (cytosol)
   Genes: scaffold00002_304490_305689

16. choline dehydrogenase (rxn10770_c0), EC 1.1.1.1
   NAD + Choline -> H+ + NADH + Betaine aldehyde  (cytosol)
   Genes: scaffold00002_304490_305689

17. rxn12191 (rxn12191_c0), EC 1.1.1.1
   NADP + Choline <-> H+ + NADPH + Betaine aldehyde  (cytosol)
   Genes: scaffold00002_304490_305689

18. alcophosphamide:NAD+ oxidoreductase (rxn11809_c0), EC 1.1.1.1
   H+ + NADH + Aldophosphamide <-> NAD + Alcophosphamide  (cytosol)
   Genes: scaffold00002_304490_305689

19. 2-phenyl-1,3-propanediol monocarbamate:NAD+ oxidoreductase (rxn11834_c0), EC 1.1.1.1
   NAD + 2-Phenyl-1,3-propanediol monocarbamate <-> H+ + NADH + 3-Carbamoyl-2-phenylpropionaldehyde  (cytosol)
   Genes: scaffold00002_304490_305689

20. 4-hydroxy-5-phenyltetrahydro-1,3-oxazin-2-one:NAD+ oxidoreductase (rxn11838_c0), EC 1.1.1.1
   NAD + 4-Hydroxy-5-phenyltetrahydro-1,3-oxazin-2-one <-> H+ + NADH + 5-Phenyl-1,3-oxazinane-2,4-dione  (cytosol)
   Genes: scaffold00002_304490_305689

21. 4-Methyl-2-oxopentanoate decarboxylase (rxn13209_c0), EC 4.1.1.1
   H+ + 4MOP -> CO2 + 3-Methylbutanal  (cytosol)
   Genes: scaffold00002_75544_77184

22. trans-3-Chloro-2-propene-1-ol:NAD+ oxidoreductase (rxn14054_c0), EC 1.1.1.1
   NAD + trans-3-Chloro-2-propene-1-ol <-> H+ + NADH + 3-Chloroallyl aldehyde  (cytosol)
   Genes: scaffold00002_304490_305689

23. cis-3-Chloro-2-propene-1-ol:NAD+ oxidoreductase (rxn14089_c0), EC 1.1.1.1
   NAD + cis-3-Chloro-2-propene-1-ol <-> H+ + NADH + cis-3-Chloroallyl aldehyde  (cytosol)
   Genes: scaffold00002_304490_305689